target_model_Cluster16_nrps (kaist-sbml/gem): Threonine and Lysine Metabolism
Organism: an organism or community that the file does not name
18 reactions and 50 genes.

- CoA + 2-Oxoadipate + NAD+ => Glutaryl-CoA + CO2 + NADH in the cytoplasm. 2-Oxoadipate:lipoamde 2-oxidoreductase(decarboxylating and acceptor-succinylating), encoded by (XNR_RS15155 and XNR_RS23280 and XNR_RS15220 and XNR_RS07555) or (XNR_RS28150 and XNR_RS23280) or XNR_RS03340 or XNR_RS23285 or XNR_RS19880.
- Glutaryl-CoA + FAD + H+ => FADH2 + CO2 + Crotonoyl-CoA in the cytoplasm. glutaryl-CoA dehydrogenase (citosol) (EC 1.3.8.6, 1.3.99.7), encoded by XNR_RS27765 or XNR_RS09675 or XNR_RS26855 or XNR_RS02265 or XNR_RS20855 or XNR_RS01085 or XNR_RS00740 or XNR_RS22655 or XNR_RS01475 or XNR_RS20830.
- (S)-3-Hydroxybutanoyl-CoA <=> H2O + Crotonoyl-CoA in the cytoplasm. 3-hydroxyacyl-CoA dehydratase (3-hydroxybutanoyl-CoA) (EC 4.2.1.150, 4.2.1.17, 4.2.1.55), encoded by XNR_RS25980 or XNR_RS07200 or XNR_RS01465 or XNR_RS03780 or XNR_RS02235.
- ATP + L-Aspartate <=> ADP + 4-Phospho-L-aspartate in the cytoplasm. aspartate kinase (EC 2.7.2.4), encoded by XNR_RS13675.
- NADP+ + L-Aspartate 4-semialdehyde + Phosphate <=> NADPH + 4-Phospho-L-aspartate + H+ in the cytoplasm. aspartate-semialdehyde dehydrogenase (EC 1.2.1.11), encoded by XNR_RS21310 or XNR_RS13670.
- NADP+ + L-Homoserine <=> H+ + NADPH + L-Aspartate 4-semialdehyde in the cytoplasm. homoserine dehydrogenase (NADPH) (EC 1.1.1.3), encoded by SCO0420 or XNR_RS07335.
- Pyruvate + L-Aspartate 4-semialdehyde => 2,3-Dihydrodipicolinate + H+ + 2 H2O in the cytoplasm. dihydrodipicolinate synthase, encoded by SCO1889 or XNR_RS05570 or SCO6292.
- NADPH + 2,3-Dihydrodipicolinate + H+ => NADP+ + 2,3,4,5-Tetrahydrodipicolinate in the cytoplasm. dihydrodipicolinate reductase (NADPH) (EC 1.3.1.26), encoded by XNR_RS05595.
- Succinyl-CoA + 2,3,4,5-Tetrahydrodipicolinate + H2O => CoA + N-Succinyl-2-L-amino-6-oxoheptanedioate in the cytoplasm. tetrahydrodipicolinate succinylase (EC 2.3.1.117), encoded by XNR_RS24490.
- N-Succinyl-LL-2,6-diaminoheptanedioate + 2-Oxoglutarate <=> N-Succinyl-2-L-amino-6-oxoheptanedioate + L-Glutamate in the cytoplasm. succinyldiaminopimelate transaminase (EC 2.6.1.17), encoded by XNR_RS05280 or XNR_RS01295 or XNR_RS19335 or XNR_RS05805 or XNR_RS24570 or XNR_RS17625 or XNR_RS05895 or XNR_RS26110.
- ATP + L-Homoserine => H+ + ADP + O-Phospho-L-homoserine in the cytoplasm. homoserine kinase (EC 2.7.1.39), encoded by XNR_RS07325.
- H2O + O-Phospho-L-homoserine => L-Threonine + Phosphate in the cytoplasm. threonine synthase (EC 4.2.3.1), encoded by XNR_RS07330 or XNR_RS11895.
- L-Threonine => Glycine + Acetaldehyde in the cytoplasm. Threonine aldolase, encoded by XNR_RS00430 or XNR_RS06735.
- H2O + N-Succinyl-LL-2,6-diaminoheptanedioate => Succinate + LL-2,6-Diaminoheptanedioate in the cytoplasm. succinyl-diaminopimelate desuccinylase (EC 3.5.1.18), encoded by XNR_RS08275.
- LL-2,6-Diaminoheptanedioate <=> meso-2,6-Diaminoheptanedioate in the cytoplasm. diaminopimelate epimerase (EC 5.1.1.7), encoded by XNR_RS05310.
- H+ + meso-2,6-Diaminoheptanedioate => CO2 + L-Lysine in the cytoplasm. diaminopimelate decarboxylase (EC 4.1.1.20), encoded by XNR_RS07340.
- H+ + L-Lysine => 1,5-Diaminopentane + CO2 in the cytoplasm. lysine decarboxylase (EC 4.1.1.18), encoded by XNR_RS27300.
- L-Allo-threonine => Acetaldehyde + Glycine in the cytoplasm. L-allo-Threonine Aldolase, encoded by XNR_RS00430 or XNR_RS06735.